One subsystem of AGORA2 Lachnoanaerobaculum saburreum DNF00896, a genome-scale metabolic model of Lachnoanaerobaculum saburreum DNF00896, version 2.01: 6 reactions and 7 genes.
Reactions are grouped by the subsystem they have in other AGORA2 strains.

1. Alanine Racemase, EC 5.1.1.1
   L-alanine ⇌ D-alanine  (cytoplasm)
   Genes: HMPREF1866_RS08245

2. D-alanine--D-alanine ligase (EC 6.3.2.4)
   2 D-alanine + ATP → ADP + D-Alanyl-D-alanine + H+ + phosphate  (cytoplasm)

3. Argininosuccinate Synthase, EC 6.3.4.5
   L-aspartate + ATP + L-citrulline → AMP + N(omega)-(L-Arginino)succinate + H+ + Diphosphate  (cytoplasm)
   Genes: HMPREF1866_RS03970

4. Argininosuccinate Lyase, EC 4.3.2.1
   N(omega)-(L-Arginino)succinate ⇌ L-arginine + Fumarate  (cytoplasm)
   Genes: HMPREF1866_RS12700

5. asparagine synthetase, EC 6.3.1.1
   L-aspartate + ATP + Ammonium → AMP + L-asparagine + H+ + Diphosphate  (cytoplasm)
   Genes: HMPREF1866_RS04975

6. Aspartate Transaminase, EC 2.6.1.1
   2-Oxoglutarate + L-aspartate ⇌ L-glutamate + Oxaloacetate  (cytoplasm)
   Genes: HMPREF1866_RS13250 or HMPREF1866_RS12710 or HMPREF1866_RS02575

Genes: HMPREF1866_RS08245, HMPREF1866_RS12700, HMPREF1866_RS03970, HMPREF1866_RS04975, HMPREF1866_RS13250, HMPREF1866_RS12710, HMPREF1866_RS02575

Subsystem: Alanine and aspartate metabolism